One subsystem of EMBL GEMs Fusicatenibacter saccharivorans 2789STDY5608849, a genome-scale metabolic model of Fusicatenibacter saccharivorans 2789STDY5608849: 3 reactions and 5 genes.
The model file names no subsystems; reactions are grouped by the subsystem or pathway that their identifiers have in BiGG, VMH, KEGG or MetaCyc, so a group may be only a fragment of its pathway.

1. Glutamine synthetase, EC 6.3.1.2
   ATP + L-Glutamate + Ammonium => ADP + L-Glutamine + H+ + Phosphate  (cytosol)
   Genes: WP_055217750.1 or WP_055220741.1

2. Glutamate synthase (NADPH), EC 1.4.1.13
   2-Oxoglutarate + L-Glutamine + H+ + NADPH => 2 L-Glutamate + NADP+  (cytosol)
   Genes: WP_022462356.1 and WP_055228251.1

3. Glutamate dehydrogenase (NADP), EC 1.4.1.4
   L-Glutamate + H2O + NADP+ <=> 2-Oxoglutarate + H+ + NADPH + Ammonium  (cytosol)
   Genes: gdhA [WP_022461212_1]

Genes: WP_055217750.1, WP_055220741.1, gdhA, WP_022462356.1, WP_055228251.1

Subsystem: Glutamate metabolism